One subsystem of 1225197.5 (emmamglass/PATHGENN), a genome-scale metabolic model of Streptococcus mutans B04Sm5: 3 reactions and 2 genes.
The model file names no subsystems; reactions are grouped by the subsystem or pathway that their identifiers have in BiGG, VMH, KEGG or MetaCyc, so a group may be only a fragment of its pathway.
The model names genes by KEGG entries, such as smj:SMULJ23_0900. These are probably homologs, not this organism's own genes.

- Inositol 1-phosphate + H2O → L-Inositol + Phosphate in the cytosol. 1D-myo-Inositol 1-phosphate phosphohydrolase (EC 3.1.3.25), encoded by smj:SMULJ23_0900.
- Inositol 4-phosphate + H2O → Phosphate + L-Inositol in the cytosol. 1D-myo-Inositol 4-phosphate phosphohydrolase (EC 3.1.3.25), encoded by smj:SMULJ23_0900.
- scyllo-Inositol + NADP ⇌ 2-Inosose + NADPH + H+ in the cytosol. scyllo-inositol:NADP+ oxidoreductase (EC 1.1.1.-, 1.1.1.371), encoded by acit:HPK19_15385.

Genes: smj:SMULJ23_0900, acit:HPK19_15385

Subsystem: Inositol phosphate metabolism